One subsystem of Path2Models BMID000000141356, a genome-scale metabolic model of Zymomonas mobilis subsp. pomaceae (strain ATCC 29192 / JCM 10191 / NBRC 13757 / NCIMB 11200 / NRRL B-4491): 25 reactions and 18 genes.
The model assigns no subsystems; reactions are grouped by the KEGG pathway of their KEGG reaction, so a group may be only a fragment of its pathway. Arrows are two-way because the pipeline did not curate directions.

1. ATP:L-aspartate 4-phosphotransferase, EC 2.7.2.4
   ATP + L-aspartate(1-) <=> 4-phosphonato-L-aspartic acid(2-) + ADP  (intracellular)
   Genes: Zymop_1462

2. L-Aspartate-4-semialdehyde:NADP+ oxidoreductase (phosphorylating), EC 1.2.1.11
   H(+) + 4-phosphonato-L-aspartic acid(2-) + NADPH <=> L-aspartate 4-semialdehyde + NADP(+) + phosphate  (intracellular)
   Genes: Zymop_1659

3. L-Homoserine:NAD+ oxidoreductase, EC 1.1.1.3
   H(+) + NADH(2-) + L-aspartate 4-semialdehyde <=> L-homoserine zwitterion + NAD(+)  (intracellular)
   Genes: Zymop_0735

4. L-homoserine:NADP+ oxidoreductase, EC 1.1.1.3
   H(+) + L-aspartate 4-semialdehyde + NADPH <=> L-homoserine zwitterion + NADP(+)  (intracellular)
   Genes: Zymop_0735

5. Acetyl-CoA:L-homoserine O-acetyltransferase, EC 2.3.1.31
   CoA + O-acetyl-L-homoserine zwitterion <=> acetyl-CoA(4-) + L-homoserine zwitterion  (intracellular)
   Genes: Zymop_0944

6. acetyl-CoA:L-serine O-acetyltransferase, EC 2.3.1.30
   CoA + O-acetyl-L-serine zwitterion <=> acetyl-CoA(4-) + L-serine  (intracellular)
   Genes: Zymop_1387

7. L-Serine hydro-lyase, EC 4.3.1.17
   2-aminoacrylic acid + H2O <=> L-serine  (intracellular)
   Genes: Zymop_0980

8. L-cystathionine L-homocysteine-lyase (deaminating; pyruvate-forming), EC 4.4.1.8
   H2O + L-cystathionine dizwitterion <=> homocysteine zwitterion + NH4(+) + pyruvate  (intracellular)
   Genes: Zymop_0863

9. O4-succinyl-L-homoserine:hydrogen sulfide S-(3-amino-3-carboxypropyl)transferase, EC 2.5.1.-, 2.5.1.48, 4.2.99.9
   O-succinyl-L-homoserinate(1-) + hydrogen sulfide <=> homocysteine zwitterion + succinate(2-)  (intracellular)
   Genes: Zymop_0554

10. 5-Methyltetrahydrofolate:L-homocysteine S-methyltransferase, EC 2.1.1.13, 2.1.1.14
   L-methionine zwitterion + (6S)-5,6,7,8-tetrahydrofolate <=> homocysteine zwitterion + 5-methyltetrahydrofolate(2-)  (intracellular)
   Genes: Zymop_1374 or Zymop_1375 or Zymop_0279

11. 5-Methyltetrahydropteroyltri-L-glutamate:L-homocysteine S-methyltransferase, EC 2.1.1.14
   homocysteine zwitterion + 5-methyltetrahydropteroyltri-L-glutamate(4-) <=> tetrahydropteroyltri-L-glutamate(4-) + L-methionine zwitterion  (intracellular)
   Genes: Zymop_0279 or Zymop_1374 or Zymop_1375

12. R07396, EC 2.6.1.2, 2.6.1.42, 2.6.1.5, 2.6.1.57, 2.6.1.6, 2.6.1.73
   4-methylthio-2-oxobutanoate + L-glutamate <=> 2-oxoglutarate + L-methionine zwitterion  (intracellular)
   Genes: Zymop_0331

13. L-cysteate:2-oxoglutarate aminotransferase, EC 2.6.1.1
   2-oxoglutarate + L-cysteate(1-) <=> 3-sulfonatopyruvate(2-) + L-glutamate  (intracellular)
   Genes: Zymop_0855

14. 3-sulfino-L-alanine:2-oxoglutarate aminotransferase, EC 2.6.1.-, 2.6.1.1
   2-oxoglutarate + 3-sulfino-L-alanine <=> 3-sulfinyl-pyruvate + L-glutamate  (intracellular)
   Genes: Zymop_0855

15. L-Cysteine:2-oxoglutarate aminotransferase, EC 2.6.1.1, 2.6.1.3
   2-oxoglutarate + L-cysteine zwitterion <=> 3-mercaptopyruvate + L-glutamate  (intracellular)
   Genes: Zymop_0855

16. L-cysteine:2-oxoglutarate aminotransferase, EC 2.6.1.1
   2-oxoglutarate + L-cysteine zwitterion <=> 3-mercaptopyruvate + glutamate(1-)  (intracellular)
   Genes: Zymop_0855

17. ATP:L-methionine S-adenosyltransferase, EC 2.5.1.6
   H2O + ATP + L-methionine zwitterion <=> diphosphate(3-) + S-adenosyl-L-methionine + phosphate  (intracellular)
   Genes: Zymop_0910

18. S-Adenosyl-L-methionine:L-homocysteine S-methyltransferase, EC 2.1.1.-, 2.1.1.10
   H(+) + S-adenosyl-L-homocysteine + L-methionine zwitterion <=> homocysteine zwitterion + S-adenosyl-L-methionine  (intracellular)
   Genes: Zymop_0279 or Zymop_1374 or Zymop_1375

19. S-Adenosyl-L-homocysteine hydrolase, EC 3.3.1.1
   S-adenosyl-L-homocysteine + H2O <=> homocysteine zwitterion + adenosine  (intracellular)
   Genes: Zymop_0987

20. Trimethylaminoacetate:L-homosysteine S-methyltransferase, EC 2.1.1.5
   homocysteine zwitterion + betaine <=> N,N-dimethylglycine zwitterion + L-methionine zwitterion  (intracellular)
   Genes: Zymop_0279 or Zymop_1374 or Zymop_1375

21. L-Methionine:oxygen oxidoreductase (deaminating), EC 1.4.3.2
   H2O + dioxygen + L-methionine zwitterion <=> NH4(+) + hydrogen peroxide + 4-methylthio-2-oxobutanoate  (intracellular)
   Genes: Zymop_0331

22. L-Cystine L-Cysteine-lyase (deaminating), EC 4.4.1.1, 4.4.1.8
   H2O + L-cystine zwitterion <=> NH4(+) + pyruvate + 3-disulfanyl-L-alanine zwitterion  (intracellular)
   Genes: Zymop_0863

23. D-cysteine sulfide-lyase (deaminating; pyruvate-forming), EC 4.4.1.15
   H2O + D-cysteine zwitterion <=> H(+) + NH4(+) + pyruvate + hydrogen sulfide  (intracellular)
   Genes: Zymop_1074

24. O3-acetyl-L-serine:hydrogen-sulfide 2-amino-2-carboxyethyltransferase, EC 2.5.1.47, 2.5.1.49, 2.5.1.65, 4.2.99.8
   acetate + L-cysteine zwitterion <=> O-acetyl-L-serine zwitterion + hydrogen sulfide  (intracellular)
   Genes: Zymop_0443 or Zymop_0496

25. L-Cysteine hydrogen-sulfide-lyase (deaminating; pyruvate-forming), EC 4.1.99.1, 4.4.1.1, 4.4.1.8
   H2O + L-cysteine zwitterion <=> H(+) + NH4(+) + pyruvate + hydrogen sulfide  (intracellular)
   Genes: Zymop_0863

Genes: Zymop_1462, Zymop_1659, Zymop_0735, Zymop_0554, Zymop_0331, Zymop_1374, Zymop_1375, Zymop_0279, Zymop_0863, Zymop_0910, Zymop_0987, Zymop_0443, Zymop_0496, Zymop_1387, Zymop_0980, Zymop_0855, Zymop_1074, Zymop_0944

Subsystem: Cysteine and methionine metabolism